One subsystem of ARA (lmarmiesse/TIMViz), a genome-scale metabolic model of Arabidopsis thaliana: 7 reactions and 8 genes.

1. ALLANTOINASE-RXN, EC 3.5.2.5
   H2O + S-allantoin -> H+ + allantoate  (cytosol)
   Genes: ALN or ALN

2. ALLANTOICASE-RXN, EC 3.5.3.4
   H2O + allantoate -> urea + S-(-)-ureidoglycolate  (cytosol)

3. UREIDOGLYCOLATE-HYDROLASE-RXN, EC 3.5.3.19
   H2O + S-(-)-ureidoglycolate -> 2 ammonia + glyoxylate + CO2  (cytosol)
   Genes: UAH

4. UREIDOGLYCOLATE-LYASE-RXN, EC 4.3.2.3
   S-(-)-ureidoglycolate -> urea + glyoxylate  (cytosol)
   Genes: (AT4G15940) or (AT3G16700) or (AT3G16700)

5. UREASE-RXN, EC 3.5.1.5
   H2O + urea -> 2 ammonia + CO2  (cytosol)
   Genes: URE

6. ALLANTOATE-DEIMINASE-RXN, EC 3.5.3.9
   H+ + H2O + allantoate -> ammonia + S-ureidoglycine + CO2  (cytosol)
   Genes: AAH

7. URUR-RXN
   H2O + S-ureidoglycine -> ammonia + H+ + S-(-)-ureidoglycolate  (cytosol)
   Genes: GQT-3686 or UGLYAH

Genes: GQT-3686, UGLYAH, ALN, UAH, URE, AAH, AT4G15940, AT3G16700

Subsystem: superpathway of allantoin degradation in plants